Lipopolysaccharide biosynthesis in Bacillus cereus G9842
Subsystem of AGORA2 Bacillus cereus G9842, a genome-scale metabolic model of Bacillus cereus G9842, version 2.01. It holds 3 reactions and 4 genes.

1. D-glycero-D-manno-heptose 1,7-bisphosphate phosphatase, EC 3.1.3.82, 3.1.3.83
   D-Glycero-D-manno-heptose 1,7-bisphosphate + H2O -> D-Glycero-D-manno-heptose 1-phosphate + phosphate  (cytosol)
   Genes: 6666666.58845.peg.2068 or 6666666.58845.peg.5735

2. 3-deoxy-manno-octulosonate cytidylyltransferase, EC 2.7.7.38
   CTP + 3-Deoxy-D-manno-2-octulosonate -> CMP-3-deoxy-D-manno-octulosonate + Diphosphate  (cytosol)
   Genes: 6666666.58845.peg.3447

3. dTDP-4-dehydrorhamnose reductase, reversible, EC 1.1.1.133
   dTDP-4-dehydro-6-deoxy-L-mannose(2-) + H+ + NADPH <-> dTDP-L-rhamnose + NADP+  (cytosol)
   Genes: 6666666.58845.peg.1124